Sulfur metabolism in Helicobacter pylori Hp P 23
Subsystem of AGORA2 Helicobacter pylori Hp P 23, a genome-scale metabolic model of Helicobacter pylori Hp P 23, version 2.01. It holds 5 reactions and 7 genes.
Reactions are grouped by the subsystem they have in other AGORA2 strains.

- S-Alkyl-L-cysteine S-oxide <=> 2-aminoacrylic acid + Alkyl sulfenate in the cytoplasm. S-Alkyl-L-cysteine S-oxide alkyl-sulfenate-lyase, encoded by WP_001242784.1.
- 2 Aryl thiol + Hydroperoxide <=> H2O + alcohol + Oxidized thiol-containing reductant (R-S-S-R) in the cytoplasm. thiol-containing-reductant:hydroperoxide oxidoreductase, encoded by WP_000412952.1.
- Acetoacetate + Coenzyme M + NADP+ <=> CO2 + NADPH + 2-(2-Oxopropylthio)ethanesulfonate in the cytoplasm. 2-mercaptoethanesulfonate,acetoacetate:NADP+ oxidoreductase, encoded by WP_000564415.1.
- H+ + NADPH + Oxidized thioredoxin <=> NADP+ + Reduced thioredoxin in the cytoplasm. Thioredoxin reductase (EC 1.8.1.9), encoded by AYS43_RS05680. MetaNetX MNXR84310.
- 2 Reduced glutathione + thiosulfate(2-) <=> Oxidized glutathione + Hydrogen sulfide + Sulfite in the cytoplasm. Thiosulfate thiol sulfurtransferase, encoded by AYS43_RS02940 or WP_001147650.1 or AYS43_RS02050. MetaNetX MNXR84885.